Vitamin B2 metabolism in Listeria grayi DSM 20601
Subsystem of Listeria_grayi_DSM_20601 (opencobra/cobratoolbox), a genome-scale metabolic model of Listeria grayi DSM 20601. It holds 13 reactions and 14 genes.

1. 3,4-Dihydroxy-2-butanone-4-phosphate synthase, EC 4.1.99.12
   D-ribulose 5-phosphate(2-) → H+ + 3,4-dihydroxy-2-butanone 4-phosphate + Formate  (cytosol)
   Genes: 525367.9.peg.1005

2. riboflavin synthase, EC 2.5.1.78, 2.5.1.9
   3,4-dihydroxy-2-butanone 4-phosphate + 4-(1-D-Ribitylamino)-5-aminouracil → 2 H2O + phosphate + 6,7-Dimethyl-8-(1-D-ribityl)lumazine  (cytosol)
   Genes: 525367.9.peg.1006

3. riboflavin synthase, EC 2.5.1.9
   2 6,7-Dimethyl-8-(1-D-ribityl)lumazine → 4-(1-D-Ribitylamino)-5-aminouracil + Riboflavin  (cytosol)
   Genes: 525367.9.peg.1004

4. riboflavin kinase, EC 2.7.1.26
   ATP + Riboflavin → H+ + ADP + FMN  (cytosol)
   Genes: 525367.9.peg.572 or 525367.9.peg.764

5. FMN adenylyltransferase, EC 2.7.7.2
   H+ + ATP + FMN → Diphosphate + FAD  (cytosol)
   Genes: 525367.9.peg.572 or 525367.9.peg.764

6. FMN reductase, EC 1.5.1.-, 1.5.1.36, 1.5.1.39
   H+ + NADH + FMN → NAD+ + Reduced FMN  (cytosol)
   Genes: 525367.9.peg.1334 or 525367.9.peg.1348

7. FMN reductase, EC 1.5.1.-, 1.5.1.38, 1.5.1.39
   H+ + NADPH + FMN → NADP+ + Reduced FMN  (cytosol)
   Genes: 525367.9.peg.1334 or 525367.9.peg.1348 or 525367.9.peg.1932

8. ferroxidase, EC 1.16.3.1
   4 H+ + O2 + 4 Fe2+ → 2 H2O + 4 Fe3+  (cytosol)
   Genes: 525367.9.peg.952

9. GTP cyclohydrolase II
   3 H2O + GTP → 2 H+ + Diphosphate + Formate + 2,5-Diamino-6-hydroxy-4-(5-phosphoribosylamino)-pyrimidine  (cytosol)
   Genes: 525367.9.peg.1005

10. diaminohydroxyphosphoribosylaminopyrimidine deaminase
   H+ + H2O + 2,5-Diamino-6-hydroxy-4-(5-phosphoribosylamino)-pyrimidine → Ammonium + 5-Amino-6-(5-phosphoribosylamino)uracil  (cytosol)
   Genes: 525367.9.peg.1003

11. 5-amino-6-(5-phosphoribosylamino)uracil reductase, EC 1.1.1.193
   H+ + NADPH + 5-Amino-6-(5-phosphoribosylamino)uracil → NADP+ + 5-Amino-6-(5-phosphoribitylamino)uracil  (cytosol)
   Genes: 525367.9.peg.1003

12. pyrimidine phosphatase, EC 3.1.3.-, 3.1.3.104
   H2O + 5-Amino-6-(5-phosphoribitylamino)uracil → phosphate + 4-(1-D-Ribitylamino)-5-aminouracil  (cytosol)

13. GTP diphosphokinase, EC 2.7.6.5
   ATP + GTP → H+ + AMP + Guanosine 3-diphosphate 5-triphosphate  (cytosol)
   Genes: 525367.9.peg.1555 or 525367.9.peg.1569 or 525367.9.peg.364 or 525367.9.peg.978

Genes: 525367.9.peg.1003, 525367.9.peg.1005, 525367.9.peg.952, 525367.9.peg.572, 525367.9.peg.764, 525367.9.peg.1334, 525367.9.peg.1348, 525367.9.peg.1932, 525367.9.peg.1555, 525367.9.peg.1569, 525367.9.peg.364, 525367.9.peg.978, 525367.9.peg.1006, 525367.9.peg.1004